One subsystem of Lactobacillus rhamnosus ATCC 8530 (Tjmoutinho/Lactobacillus), a genome-scale metabolic model of Lacticaseibacillus rhamnosus ATCC 8530: 7 reactions and 9 genes.
The model file names no subsystems; reactions are grouped by the subsystem or pathway that their identifiers have in BiGG, VMH, KEGG or MetaCyc, so a group may be only a fragment of its pathway.

- ATP + Thiamin <=> AMP + TPP + H+ in the cytosol. ATP:thiamine diphosphotransferase (EC 2.7.6.2), encoded by 1088720_._3_._peg_._1575.
- ATP + H+ + Thiamine phosphate <=> ADP + TPP in the cytosol. ATP:thiamin-phosphate phosphotransferase (EC 2.7.4.16), encoded by 1088720_._3_._peg_._1037.
- H2O + Thiamin => H+ + Toxopyrimidine + 4-Methyl-5--2-hydroxyethyl-thiazole in the cytosol. Thiamin hydrolase (EC 3.5.99.2), encoded by 1088720_._3_._peg_._355 or 1088720_._3_._peg_._2891.
- ATP + Toxopyrimidine <=> ADP + H+ + 4-Amino-5-phosphomethyl-2-methylpyrimidine in the cytosol. ATP:4-amino-5-hydroxymethyl-2-methylpyrimidine 5-phosphotransferase (EC 2.7.1.49), encoded by 1088720_._3_._peg_._360 or 1088720_._3_._peg_._660.
- ATP + H+ + 4-Amino-5-phosphomethyl-2-methylpyrimidine <=> ADP + 4-Amino-2-methyl-5-diphosphomethylpyrimidine in the cytosol. ATP:4-amino-2-methyl-5-phosphomethylpyrimidine phosphotransferase (EC 2.7.4.7), encoded by 1088720_._3_._peg_._360 or 1088720_._3_._peg_._660.
- 4-Methyl-5--2-phosphoethyl-thiazole + 4-Amino-2-methyl-5-diphosphomethylpyrimidine <=> PPi + Thiamine phosphate in the cytosol. 2-methyl-4-amino-5-hydroxymethylpyrimidine-diphosphate:4-methyl-5-(2-phosphoethyl)-thiazole 2-methyl-4-aminopyridine-5-methenyltransferase (EC 2.5.1.3), encoded by 1088720_._3_._peg_._359.
- ATP + 4-Methyl-5--2-hydroxyethyl-thiazole <=> ADP + H+ + 4-Methyl-5--2-phosphoethyl-thiazole in the cytosol. ATP:4-methyl-5-(2-hydroxyethyl)-thiazole 2-phosphotransferase (EC 2.7.1.50), encoded by 1088720_._3_._peg_._357 or 1088720_._3_._peg_._358.

Genes: 1088720_._3_._peg_._359, 1088720_._3_._peg_._360, 1088720_._3_._peg_._660, 1088720_._3_._peg_._1575, 1088720_._3_._peg_._355, 1088720_._3_._peg_._2891, 1088720_._3_._peg_._357, 1088720_._3_._peg_._358, 1088720_._3_._peg_._1037

Subsystem: Thiamine metabolism